One subsystem of AGORA 1.03 Bifidobacterium thermophilum RBL67, a genome-scale metabolic model of Bifidobacterium thermophilum RBL67: 3 reactions and 2 genes.

1. cytochrome-c oxidase (2 protons)
   2 Ferrocytochrome C + 2 H+ + 0.5 O2 => 2 Ferricytochrome c + H2O  (cytosol)
   Genes: g.31452.CDS.1778

2. cytochrome-c oxidase (H+/e- = 2), EC 1.9.3.1
   2 Ferrocytochrome C [cytosol] + 6 H+ [cytosol] + 0.5 O2 [cytosol] => 2 Ferricytochrome c [cytosol] + H2O [cytosol] + 4 H+ [extracellular space]
   Genes: unknown genes and g.31452.CDS.1778 and unknown gene

3. Inorganic Diphosphatase, EC 3.6.1.1
   H2O + Diphosphate => H+ + 2 phosphate  (cytosol)
   Genes: g.31452.CDS.1525

Genes: g.31452.CDS.1778, g.31452.CDS.1525

Subsystem: Oxidative phosphorylation